Vitamin B6 metabolism in Ehrlichia chaffeensis str. Osceola
Subsystem of 1249654.3 (emmamglass/PATHGENN), a genome-scale metabolic model of Ehrlichia chaffeensis str. Osceola. It holds 8 reactions and 5 genes.
The model file names no subsystems; reactions are grouped by the subsystem or pathway that their identifiers have in BiGG, VMH, KEGG or MetaCyc, so a group may be only a fragment of its pathway.
Identifiers like rhj:HZY79_12550 are KEGG genes, often of other species, which seem to stand in for this genome's matching genes.

reaction | equation | compartment | EC | gene rule | PMID
NAD-dependent threonine 4-phosphate dehydrogenase | 4-(Phosphonooxy)-threonine + NAD ⇌ 2-Amino-3-oxo-4-phosphonooxybutyrate + NADH + H+ | cytosol | 1.1.1.262 | rhj:HZY79_12550 | -
rxn05116 | H+ + 2-Amino-3-oxo-4-phosphonooxybutyrate → CO2 + 3-Amino-2-oxopropyl phosphate | cytosol | - | rhj:HZY79_12550 | -
pyridoxine 5'-phosphate synthase | 3-Amino-2-oxopropyl phosphate + 1-deoxy-D-xylulose5-phosphate → Pyridoxine phosphate + 2 H2O + Phosphate + H+ | cytosol | 2.6.99.2 | top:TOPB45_1438 or ech:ECH_0805 | -
1.4.3.5 (Plastidal) | O2 + Pyridoxine phosphate → Pyridoxal phosphate + H2O2 | cytosol | 1.4.3.5 | ech:ECH_0931 | -
1.4.3.5 (Plastidal) | Pyridoxamine phosphate + H2O + O2 → NH3 + Pyridoxal phosphate + H2O2 | cytosol | 1.4.3.5 | ech:ECH_0931 | -
Pyridoxine:oxygen oxidoreductase (deaminating) | Pyridoxol + O2 → Pyridoxal + H2O2 | cytosol | 1.1.3.12, 1.4.3.5 | ech:ECH_0931 | -
Pyridoxamine:oxygen oxidoreductase (deaminating) | PM + H2O + O2 → NH3 + H2O2 + Pyridoxal | cytosol | 1.4.3.5 | ech:ECH_0931 | -
O-Phospho-4-hydroxy-L-threonine phospho-lyase (adding water) | H2O + 4-(Phosphonooxy)-threonine → 4-Hydroxy-L-threonine + Phosphate | cytosol | 4.2.3.1 | cff:CFF8240_1082 | -

Genes: top:TOPB45_1438, ech:ECH_0805, rhj:HZY79_12550, ech:ECH_0931, cff:CFF8240_1082